Phenylalanine metabolism in Burkholderia mallei (strain NCTC 10229)
Subsystem of Path2Models BMID000000140740, a genome-scale metabolic model of Burkholderia mallei (strain NCTC 10229). It holds 32 reactions and 70 genes.
The model assigns no subsystems; reactions are grouped by the KEGG pathway of their KEGG reaction, so a group may be only a fragment of its pathway. Arrows are two-way because the pipeline did not curate directions.

reaction | equation | compartment | EC | gene rule | PMID
L-Phenylalanine:2-oxoglutarate aminotransferase | 2-oxoglutarate + L-phenylalanine <-> keto-phenylpyruvate + L-glutamate | intracellular | 2.6.1.1, 2.6.1.24, 2.6.1.42, 2.6.1.5, 2.6.1.57, 2.6.1.58, 2.6.1.60, 2.6.1.7, 2.6.1.9 | BMA10229_0016 or BMA10229_0798 or BMA10229_A0222 or BMA10229_A1499 or BMA10229_A1789 or MetaCyc_GJI8_2594_MONOMER or MetaCyc_GJI8_3424_MONOMER or MetaCyc_GJI8_4206_MONOMER | -
Phenylpyruvate:oxygen oxidoreductase (hydroxylating,decarboxylating) | CO(2) + (2-hydroxyphenyl)acetate <-> keto-phenylpyruvate + dioxygen | intracellular | 1.13.11.27 | BMA10229_2205 or BMA10229_A1975 or MetaCyc_GJI8_5611_MONOMER or MetaCyc_GJI8_1975_MONOMER | -
(2E)-3-(3-hydroxyphenyl)prop-2-enoate,NADH:oxygen oxidoreductase (2-hydroxylating) | H(+) + NADH(2-) + 3-coumarate + dioxygen <-> 2,3-dihydroxy-trans-cinnamate + H2O + NAD(+) | intracellular | 1.14.13.127 | BMA10229_A2685 | -
Phenylacetaldehyde:NAD+ oxidoreductase | H2O + phenylacetaldehyde + NAD(+) <-> 2 H(+) + NADH(2-) + phenylacetate | intracellular | 1.2.1.39, 1.2.1.5 | BMA10229_0628 or BMA10229_A1837 or MetaCyc_GJI8_1837_MONOMER or MetaCyc_GJI8_4036_MONOMER | -
trans-cinnamate,NADH:oxygen oxidoreductase (2,3-hydroxylating) | H(+) + NADH(2-) + dioxygen + (2E)-3-phenylprop-2-enoate <-> (2E)-3-(cis-5,6-dihydroxycyclohexa-1,3-dien-1-yl)prop-2-enoate + NAD(+) | intracellular | 1.14.12.19 | BMA10229_0585 or BMA10229_0597 or BMA10229_1577 or BMA10229_1578 | -
3-(3-hydroxyphenyl)propanoate,NADH:oxygen oxidoreductase (2-hydroxylating) | H2O + NAD(+) + 3-(2,3-dihydroxyphenyl)propanoate <-> H(+) + NADH(2-) + 3-(3-hydroxyphenyl)propanoate + dioxygen | intracellular | 1.14.13.127 | BMA10229_A2685 | -
3-phenylpropanoate,NADH:oxygen oxidoreductase (2,3-hydroxylating) | H(+) + NADH(2-) + 3-phenylpropionate + dioxygen <-> 3-(cis-5,6-dihydroxycyclohexa-1,3-dienyl)propanoate + NAD(+) | intracellular | 1.14.12.19 | BMA10229_0585 or BMA10229_0597 or BMA10229_1577 or BMA10229_1578 | -
(S)-3-hydroxyacyl-CoA:NAD+ oxidoreductase | H(+) + NADH(2-) + 3-oxoadipyl-CoA(5-) <-> 3-hydroxyadipyl-CoA + NAD(+) | intracellular | 1.1.1.157, 1.1.1.35 | BMA10229_0985 or BMA10229_A1822 or MetaCyc_GJI8_619_MONOMER or MetaCyc_GJI8_2331_MONOMER or MetaCyc_GJI8_2515_MONOMER or MetaCyc_GJI8_1822_MONOMER | -
(3S)-3-hydroxyacyl-CoA hydro-lyase | H2O + 2,3-didehydroadipoyl-CoA <-> 3-hydroxyadipyl-CoA | intracellular | 4.2.1.17 | BMA10229_0930 or BMA10229_A1350 or BMA10229_A1822 | -
L-phenylalanine:NAD+ oxidoreductase (deaminating) | H2O + NAD(+) + L-phenylalanine <-> H(+) + NADH(2-) + NH4(+) + keto-phenylpyruvate | intracellular | 1.4.1.20, 1.4.1.9 | BMA10229_0016 or BMA10229_0798 or BMA10229_A0222 or BMA10229_A1499 or BMA10229_A1789 | -
acetaldehyde:NAD+ oxidoreductase (CoA-acetylating) | H(+) + NADH(2-) + acetyl-CoA(4-) <-> CoA + acetaldehyde + NAD(+) | intracellular | 1.2.1.10 | MetaCyc_GJI8_4244_MONOMER or MetaCyc_GJI8_4339_MONOMER or MetaCyc_GJI8_4877_MONOMER or MetaCyc_GJI8_4995_MONOMER or MetaCyc_GJI8_5598_MONOMER or MetaCyc_GJI8_1552_MONOMER or MetaCyc_GJI8_2481_MONOMER or MetaCyc_GJI8_3006_MONOMER | -
4-hydroxy-2-oxopentanoate pyruvate-lyase (acetaldehyde-forming) | pyruvate + acetaldehyde <-> 4-hydroxy-2-oxopentanoate | intracellular | 4.1.3.39 | MetaCyc_GJI8_1220_MONOMER | -
R02601 | H2O + 2-Hydroxy-2,4-pentadienoate <-> 4-hydroxy-2-oxopentanoate | intracellular | 4.2.1.-, 4.2.1.80 | MetaCyc_GJI8_3513_MONOMER | -
Phenylethylalcohol:NAD+ oxidoreductase | H(+) + NADH(2-) + phenylacetaldehyde <-> 2-phenylethanol + NAD(+) | intracellular | 1.1.1.1, 1.1.1.90 | MetaCyc_GJI8_3725_MONOMER or MetaCyc_GJI8_445_MONOMER or MetaCyc_GJI8_2188_MONOMER or MetaCyc_GJI8_2737_MONOMER or MetaCyc_GJI8_2456_MONOMER or MetaCyc_GJI8_4161_MONOMER | -
D-phenylalanine:acceptor oxidoreductase (deaminating) | H2O + D-phenylalanine zwitterion + an oxidized electron acceptor <-> NH4(+) + keto-phenylpyruvate + AH2 | intracellular | 1.4.99.1 | BMA10229_1236 or BMA10229_A0927 or BMA10229_A3366 | -
2-phenylacetamide amidohydrolase | H(+) + H2O + 2-phenylacetamide <-> H(+) + NH4(+) + phenylacetate | intracellular | 3.5.1.4 | BMA10229_0577 or BMA10229_1369 or BMA10229_A0768 | -
L-Phenylalanine:oxygen oxidoreductase (deaminating) | H2O + dioxygen + L-phenylalanine <-> NH4(+) + keto-phenylpyruvate + hydrogen peroxide | intracellular | 1.4.3.2 | BMA10229_0016 or BMA10229_0798 or BMA10229_A0222 or BMA10229_A1499 or BMA10229_A1789 | -
D-Phenylalanine:2-oxoglutarate aminotransferase | 2-oxoglutarate + D-phenylalanine zwitterion <-> keto-phenylpyruvate + D-glutamate | intracellular | 2.6.1.21 | BMA10229_A1370 | -
L-phenylalanine:pyruvate aminotransferase | pyruvate + L-phenylalanine <-> keto-phenylpyruvate + L-alanine zwitterion | intracellular | 2.6.1.58 | BMA10229_0016 or BMA10229_0798 or BMA10229_A0222 or BMA10229_A1499 or BMA10229_A1789 | -
phenylpyruvate carboxy-lyase (phenylacetaldehyde-forming) | H(+) + keto-phenylpyruvate <-> CO(2) + phenylacetaldehyde | intracellular | 4.1.1.-, 4.1.1.43 | - | -
L-Phenylalanine:oxygen 2-oxidoreductase (decarboxylating) | dioxygen + L-phenylalanine <-> CO(2) + 2-phenylacetamide | intracellular | 1.11.1.21, 1.11.1.7 | BMA10229_A1169 | -
Aldehyde:NADP+ oxidoreductase | H2O + phenylacetaldehyde + NADP(+) <-> H(+) + H(+) + phenylacetate + NADPH | intracellular | 1.2.1.39, 1.2.1.5 | BMA10229_0628 or BMA10229_A1837 | -
Phenylacetate:CoA ligase | diphosphate(3-) + AMP + phenylacetyl-CoA(4-) <-> CoA + ATP + phenylacetate | intracellular | 6.2.1.-, 6.2.1.30 | BMA10229_0935 or MetaCyc_GJI8_4343_MONOMER | -
R09840 | H2O + phenylacetyl-CoA(4-) <-> H(+) + CoA + phenylacetate | intracellular | 3.1.2.- | BMA10229_0934 | -
L-Phenylalanine,tetrahydrobiopterin:oxygen oxidoreductase (4-hydroxylating) | 5,6,7,8-tetrahydrobiopterin + dioxygen + L-phenylalanine <-> H2O + D-erythro-7,8-dihydrobiopterin + L-tyrosine zwitterion | intracellular | 1.14.16.1 | BMA10229_A1616 | -
phenylacetyl-CoA:oxygen oxidoreductase (1,2-epoxidizing) | H2O + 2-(1,2-epoxy-1,2-dihydrophenyl)acetyl-CoA + NADP(+) <-> H(+) + dioxygen + phenylacetyl-CoA(4-) + NADPH | intracellular | 1.14.13.149 | BMA10229_A1980 or BMA10229_A1981 or BMA10229_A1982 or BMA10229_A1983 or BMA10229_A1985 or MetaCyc_GJI8_1985_MONOMER | -
N-Benzoylglycine amidohydrolase | benzoate + glycine <-> N-benzoylglycine + H2O | intracellular | 3.5.1.32 | BMA10229_1245 or BMA10229_2111 or MetaCyc_GJI8_4652_MONOMER or MetaCyc_GJI8_5517_MONOMER | -
2-(1,2-epoxy-1,2-dihydrophenyl)acetyl-CoA isomerase | oxepin-CoA <-> 2-(1,2-epoxy-1,2-dihydrophenyl)acetyl-CoA | intracellular | 5.3.3.18 | BMA10229_0933 or MetaCyc_GJI8_4341_MONOMER | -
Succinyl-CoA:acetyl-CoA C-acyltransferase | CoA + 3-oxoadipyl-CoA(5-) <-> acetyl-CoA(4-) + succinyl-CoA(5-) | intracellular | 2.3.1.-, 2.3.1.16, 2.3.1.174 | BMA10229_A2332 | -
R09839 | CoA + 3-oxo-5,6-dehydrosuberyl-CoA <-> acetyl-CoA(4-) + 2,3-didehydroadipoyl-CoA | intracellular | - | BMA10229_0933 | -
2-oxepin-2(3H)-ylideneacetyl-CoA hydrolyase | H2O + oxepin-CoA <-> 3-oxo-5,6-dehydrosuberyl-CoA semialdehyde | intracellular | 3.7.1.16 | - | -
3-oxo-5,6-dehydrosuberyl-CoA semialdehyde:NADP+ oxidoreductase | H2O + 3-oxo-5,6-dehydrosuberyl-CoA semialdehyde + NADP(+) <-> 2 H(+) + 3-oxo-5,6-dehydrosuberyl-CoA + NADPH | intracellular | 1.17.1.7 | - | -

Genes: BMA10229_0935, MetaCyc_GJI8_4343_MONOMER, BMA10229_A2685, BMA10229_2205, BMA10229_A1975, MetaCyc_GJI8_5611_MONOMER, MetaCyc_GJI8_1975_MONOMER, BMA10229_0016, BMA10229_0798, BMA10229_A0222, BMA10229_A1499, BMA10229_A1789, MetaCyc_GJI8_2594_MONOMER, MetaCyc_GJI8_3424_MONOMER, MetaCyc_GJI8_4206_MONOMER, BMA10229_A1370, BMA10229_1236, BMA10229_A0927, BMA10229_A3366, BMA10229_0628, BMA10229_A1837, MetaCyc_GJI8_1837_MONOMER, MetaCyc_GJI8_4036_MONOMER, BMA10229_0577, BMA10229_1369, BMA10229_A0768, BMA10229_0585, BMA10229_0597, BMA10229_1577, BMA10229_1578, BMA10229_1245, BMA10229_2111, MetaCyc_GJI8_4652_MONOMER, MetaCyc_GJI8_5517_MONOMER, BMA10229_A1616, BMA10229_A1169, BMA10229_A1980, BMA10229_A1981, BMA10229_A1982, BMA10229_A1983, BMA10229_A1985, MetaCyc_GJI8_1985_MONOMER, BMA10229_0933, MetaCyc_GJI8_4341_MONOMER, BMA10229_0930, BMA10229_A1350, BMA10229_A1822, BMA10229_0985, MetaCyc_GJI8_619_MONOMER, MetaCyc_GJI8_2331_MONOMER, MetaCyc_GJI8_2515_MONOMER, MetaCyc_GJI8_1822_MONOMER, BMA10229_0934, BMA10229_A2332, MetaCyc_GJI8_4244_MONOMER, MetaCyc_GJI8_4339_MONOMER, MetaCyc_GJI8_4877_MONOMER, MetaCyc_GJI8_4995_MONOMER, MetaCyc_GJI8_5598_MONOMER, MetaCyc_GJI8_1552_MONOMER, MetaCyc_GJI8_2481_MONOMER, MetaCyc_GJI8_3006_MONOMER, MetaCyc_GJI8_1220_MONOMER, MetaCyc_GJI8_3725_MONOMER, MetaCyc_GJI8_445_MONOMER, MetaCyc_GJI8_2188_MONOMER, MetaCyc_GJI8_2737_MONOMER, MetaCyc_GJI8_2456_MONOMER, MetaCyc_GJI8_4161_MONOMER, MetaCyc_GJI8_3513_MONOMER